A KEGG organism pathway
Organism: Rhodococcus sp. 2G (Prokaryotes > Bacteria > Actinomycetota > Rhodococcus)
Projected from a reference pathway through KEGG orthologs, so not all of it need apply to this organism.
Only part of this genome's gene assignments is listed here.

[Reactions]
N-Acetyl-L-glutamate 5-semialdehyde => N-Acetylornithine. N-Acetylornithine + 2-Oxoglutarate <=> N-Acetyl-L-glutamate 5-semialdehyde + L-Glutamate (R02283, EC 2.6.1.11). Catalysed by acetylornithine/N-succinyldiaminopimelate aminotransferase: BO226_09480.
2-Oxoglutarate => L-Glutamate. L-Alanine + 2-Oxoglutarate <=> Pyruvate + L-Glutamate (R00258, EC 2.6.1.2). Catalysed by alanine-synthesizing transaminase: BO226_16095.

Name of this pathway: Arginine biosynthesis - Rhodococcus sp. 2G
KEGG pathway rhzg00220
Class: Metabolism > Amino acid metabolism

[Modules complete in this genome]
Ornithine biosynthesis, glutamate => ornithine (M00028)
